AGORA 1.03 Erysipelotrichaceae bacterium sp. 3_1_53: Pentose phosphate pathway
Organism: Erysipelotrichaceae bacterium sp. 3_1_53
18 reactions and 54 genes.

- ATP + 2-deoxy-D-ribose => 2-deoxy-D-ribose 5-phosphate(2-) + ADP + proton in the cytosol. Deoxyribokinase (EC 2.7.1.15), encoded by 658659.3.peg.2230 or (658659.3.peg.3812 and 658659.3.peg.4762).
- 2-deoxy-D-ribose 5-phosphate(2-) <=> acetaldehyde + Glyceraldehyde 3-phosphate in the cytosol. 2-Deoxy-D-ribose-5-phosphate acetaldehyde-lyase, encoded by 658659.3.peg.1871 or 658659.3.peg.3753 or 658659.3.peg.4509 or 658659.3.peg.536 or 658659.3.peg.775.
- 2-Dehydro-3-deoxy-D-gluconate 6-phosphate <=> Glyceraldehyde 3-phosphate + pyruvate in the cytosol. 2-dehydro-3-deoxy-D-gluconate-6-phosphate, encoded by 658659.3.peg.1482 or 658659.3.peg.2654 or 658659.3.peg.2670 or 658659.3.peg.960.
- Glyceraldehyde 3-phosphate + Sedoheptulose 7-phosphate <=> D-Erythrose 4-phosphate + D-Fructose 6-phosphate in the cytosol. Transaldolase (EC 2.2.1.2), encoded by 658659.3.peg.4141 or 658659.3.peg.4683 or 658659.3.peg.554.
- Sedoheptulose 1,7-bisphosphate <=> Dihydroxyacetone phosphate + D-Erythrose 4-phosphate in the cytosol. Sedoheptulose 1,7-bisphosphate D-glyceraldehyde-3-phosphate-lyase (EC 4.1.2, 4.1.2.13), encoded by (658659.3.peg.2201 and 658659.3.peg.2202) or (658659.3.peg.2662 and 658659.3.peg.3573 and 658659.3.peg.3574) or 658659.3.peg.3020 or 658659.3.peg.4248 or 658659.3.peg.4277 or 658659.3.peg.4560 or (658659.3.peg.738 and 658659.3.peg.739) or 658659.3.peg.912.
- D-Erythrose 4-phosphate + D-xylulose 5-phosphate(2-) <=> D-Fructose 6-phosphate + Glyceraldehyde 3-phosphate in the cytosol. Transketolase (EC 2.2.1.1), encoded by (658659.3.peg.918 and 658659.3.peg.919) or (658659.3.peg.96 and 658659.3.peg.97).
- alpha-D-Ribose 5-phosphate + D-xylulose 5-phosphate(2-) <=> Glyceraldehyde 3-phosphate + Sedoheptulose 7-phosphate in the cytosol. Transketolase (EC 2.2.1.1), encoded by (658659.3.peg.918 and 658659.3.peg.919) or (658659.3.peg.96 and 658659.3.peg.97).
- ATP + Sedoheptulose 7-phosphate => ADP + proton + Sedoheptulose 1,7-bisphosphate in the cytosol. ATPSedoheptulose 7-phosphate 1-phosphotransferase (EC 2.7.1, 2.7.1.11), encoded by 658659.3.peg.2891 or 658659.3.peg.377.
- 2-Deoxy-D-ribose 1-phosphate <=> 2-deoxy-D-ribose 5-phosphate(2-) in the cytosol. 2-Deoxy-D-Ribose 1-Phosphate 1, 5-Phosphomutase Ec:5.4.2.7, encoded by 658659.3.peg.1784.
- beta-D-glucose 6-phosphate + Nicotinamide adenine dinucleotide phosphate <=> 6-phospho-D-glucono-1,5-lactone + proton + Nicotinamide adenine dinucleotide phosphate - reduced in the cytosol. beta-D-Glucose-6-phosphateNADP+ 1-oxoreductase (EC 1.1.1.363, 1.1.1.49), encoded by 658659.3.peg.1601.
- D-Glucose 6-phosphate + Nicotinamide adenine dinucleotide phosphate <=> 6-phospho-D-glucono-1,5-lactone + proton + Nicotinamide adenine dinucleotide phosphate - reduced in the cytosol. Glucose 6-Phosphate Dehydrogenase (EC 1.1.1.363, 1.1.1.49), encoded by 658659.3.peg.1601.
- 6-Phospho-D-gluconate + Nicotinamide adenine dinucleotide phosphate => carbon dioxide + Nicotinamide adenine dinucleotide phosphate - reduced + D-ribulose 5-phosphate(2-) in the cytosol. Phosphogluconate Dehydrogenase (EC 1.1.1.351, 1.1.1.44), encoded by 658659.3.peg.1600 or 658659.3.peg.954 or 658659.3.peg.979.
- D-ribulose 5-phosphate(2-) <=> D-xylulose 5-phosphate(2-) in the cytosol. Ribulose 5-Phosphate 3-Epimerase (EC 5.1.3.1), encoded by (658659.3.peg.2471 and 658659.3.peg.4290 and 658659.3.peg.4451 and 658659.3.peg.4457) or (658659.3.peg.2641 and 658659.3.peg.2642) or (658659.3.peg.3457 and 658659.3.peg.3458) or 658659.3.peg.4242.
- alpha-D-Ribose 5-phosphate <=> D-ribulose 5-phosphate(2-) in the cytosol. Ribose-5-Phosphate Isomerase (EC 5.3.1.6), encoded by 658659.3.peg.1602 or 658659.3.peg.3041 or 658659.3.peg.4597 or 658659.3.peg.846.
- alpha-D-Ribose 1-phosphate <=> alpha-D-Ribose 5-phosphate in the cytosol. Phosphopentomutase (EC 5.4.2, 5.4.2.2, 5.4.2.7), encoded by 658659.3.peg.1784.
- ATP + alpha-D-Ribose 5-phosphate <=> AMP + proton + 5-Phospho-alpha-D-ribose 1-diphosphate in the cytosol. Phosphoribosylpyrophosphate Synthetase (EC 2.7.6.1), encoded by 658659.3.peg.708.
- ATP + D-ribose => ADP + proton + alpha-D-Ribose 5-phosphate in the cytosol. Ribokinase (EC 2.7.1.15), encoded by 658659.3.peg.2230 or (658659.3.peg.3812 and 658659.3.peg.4762).
- ATP + D-xylulose => ADP + proton + D-xylulose 5-phosphate(2-) in the cytosol. Xylulokinase (EC 2.7.1.17), encoded by 658659.3.peg.4285 or 658659.3.peg.761.

Genes: 658659.3.peg.2230, 658659.3.peg.3812, 658659.3.peg.4762, 658659.3.peg.1871, 658659.3.peg.3753, 658659.3.peg.4509, 658659.3.peg.536, 658659.3.peg.775, 658659.3.peg.1482, 658659.3.peg.2654, 658659.3.peg.2670, 658659.3.peg.960, 658659.3.peg.2201, 658659.3.peg.2202, 658659.3.peg.2662, 658659.3.peg.3573, 658659.3.peg.3574, 658659.3.peg.3020, 658659.3.peg.4248, 658659.3.peg.4277, 658659.3.peg.4560, 658659.3.peg.738, 658659.3.peg.739, 658659.3.peg.912, 658659.3.peg.1601, 658659.3.peg.1600, 658659.3.peg.954, 658659.3.peg.979, 658659.3.peg.2891, 658659.3.peg.377, 658659.3.peg.1784, 658659.3.peg.708, 658659.3.peg.2471, 658659.3.peg.4290, 658659.3.peg.4451, 658659.3.peg.4457, 658659.3.peg.2641, 658659.3.peg.2642, 658659.3.peg.3457, 658659.3.peg.3458, 658659.3.peg.4242, 658659.3.peg.1602, 658659.3.peg.3041, 658659.3.peg.4597, 658659.3.peg.846, 658659.3.peg.4141, 658659.3.peg.4683, 658659.3.peg.554, 658659.3.peg.918, 658659.3.peg.919, 658659.3.peg.96, 658659.3.peg.97, 658659.3.peg.4285, 658659.3.peg.761